A KEGG organism pathway
Organism: Gemmobacter fulvus (Prokaryotes > Bacteria > Alphaproteobacteria > Gemmobacter) (part 7 of 9)
Projected from a reference pathway through KEGG orthologs, so not all of it need apply to this organism.

Further reactions:
  Pyruvate <=> D-Alanine. D-Amino acid + Pyruvate <=> 2-Oxo acid + D-Alanine (R01344, EC 2.6.1.21). Catalysed by D-alanine transaminase: KM031_11825.
  Pyruvate <=> Mercaptopyruvate. Mercaptopyruvate + Thioredoxin <=> Hydrogen sulfide + Pyruvate + Thioredoxin disulfide (R03105, EC 2.8.1.2). Catalysed by thiosulfate/3-mercaptopyruvate sulfurtransferase: sseA (KM031_11480).
  3-Sulfinylpyruvate <=> 3-Sulfino-L-alanine. 3-Sulfino-L-alanine + 2-Oxoglutarate <=> 3-Sulfinylpyruvate + L-Glutamate (R02619, EC 2.6.1.1). Catalysed by aspartate aminotransferase: KM031_15135, KM031_19645.
  L-Cysteine + [Enzyme]-cysteine <=> [Enzyme]-S-sulfanylcysteine. [Enzyme]-cysteine + L-Cysteine <=> [Enzyme]-S-sulfanylcysteine + L-Alanine (R07460, EC 2.8.1.7). Catalysed by cysteine desulfurase: KM031_01320.
  Sulfoacetaldehyde <=> Acetyl phosphate. Sulfoacetaldehyde + Orthophosphate <=> Acetyl phosphate + Sulfite (R05651, EC 2.3.3.15). Catalysed by sulfoacetaldehyde acetyltransferase: xsc (KM031_16755).
  Taurine <=> Sulfoacetaldehyde. Taurine + H2O + 2 Ferricytochrome c <=> Sulfoacetaldehyde + Ammonia + 2 Ferrocytochrome c + 2 H+ (R01685, EC 1.4.2.-). Catalysed by taurine dehydrogenase small subunit: KM031_16765; taurine dehydrogenase large subunit: KM031_16760.
  Taurine <=> Sulfoacetaldehyde. Taurine + Pyruvate <=> Sulfoacetaldehyde + L-Alanine (R05652, EC 2.6.1.77). Catalysed by taurine-pyruvate aminotransferase: KM031_14015.
  Mercaptopyruvate <=> L-Cysteine. L-Cysteine + 2-Oxoglutarate <=> Mercaptopyruvate + Glutamate (R00896, EC 2.6.1.1). Catalysed by aspartate aminotransferase: KM031_15135, KM031_19645.
  Phosphoenolpyruvate <=> Pyruvate. Nucleoside triphosphate + Pyruvate <=> NDP + Phosphoenolpyruvate (R02320, EC 2.7.1.40). Catalysed by pyruvate kinase: pyk.
  Oxaloacetate <=> L-Aspartate. L-Aspartate + H2O + Oxygen <=> Oxaloacetate + Ammonia + Hydrogen peroxide (R00357, EC 1.4.3.16). Catalysed by L-aspartate oxidase: KM031_08710.
  Glycine + Glyoxylate <=> D-erythro-3-Hydroxyaspartate. D-erythro-3-Hydroxyaspartate <=> Glycine + Glyoxylate (R09718, EC 4.1.3.41). Catalysed by 3-hydroxy-D-aspartate aldolase: KM031_14105.
  Glyoxylate <=> Glycolate. Glycolate + NAD+ <=> Glyoxylate + NADH + H+ (R00717, EC 1.1.1.26). Catalysed by glyoxylate reductase: KM031_05345.
  2-Oxoglutarate <=> Succinyl-CoA. 2-Oxoglutarate + CoA + NAD+ <=> Succinyl-CoA + CO2 + NADH + H+ (R08549, EC 1.2.1.105). Catalysed by 2-oxoglutarate dehydrogenase E1 component: KM031_13340; dihydrolipoyl dehydrogenase: lpdA; 2-oxoglutarate dehydrogenase E2 component (dihydrolipoamide succinyltransferase): odhB.
  D-Glutamate <=> D-Glutamine. D-Glutamine + H2O <=> D-Glutamate + Ammonia (R01579, EC 3.5.1.2). Catalysed by glutaminase: KM031_04900; phosphoribosylformylglycinamidine synthase subunit PurQ / glutaminase: purQ.
  (3S)-Citramalyl-CoA <=> (S)-2-Methylmalate. Succinyl-CoA + (S)-2-Methylmalate <=> Succinate + (3S)-Citramalyl-CoA (R03154, EC 2.8.3.22). Catalysed by itaconate CoA-transferase: KM031_18935.
  Succinate semialdehyde <=> 2,4-Dihydroxyhept-2-enedioate. Succinate semialdehyde + Pyruvate <=> 2,4-Dihydroxyhept-2-enedioate (R01647, EC 4.1.2.52). Catalysed by 4-hydroxy-2-oxoheptanedioate aldolase: KM031_14805, KM031_16835.
  2-Hydroxy-6-oxoocta-2,4,7-trienoate <=> 3-Vinylcatechol. 3-Vinylcatechol + Oxygen <=> 2-Hydroxy-6-oxoocta-2,4,7-trienoate (R05404, EC 1.13.11.2). Catalysed by catechol 2,3-dioxygenase: KM031_03720.
  2-Methylpropanoyl-CoA <=> 2-Methylprop-2-enoyl-CoA. 2-Methylpropanoyl-CoA + Acceptor <=> 2-Methylprop-2-enoyl-CoA + Reduced acceptor (R02661, EC 1.3.8.7). Catalysed by acyl-CoA dehydrogenase: KM031_05390.
  2-Methylprop-2-enoyl-CoA <=> (S)-3-Hydroxyisobutyryl-CoA. 2-Methylprop-2-enoyl-CoA + H2O <=> (S)-3-Hydroxyisobutyryl-CoA (R04224, EC 4.2.1.17). Catalysed by 3-hydroxyacyl-CoA dehydrogenase / enoyl-CoA hydratase / 3-hydroxybutyryl-CoA epimerase: KM031_03845.
  (S)-3-Hydroxyisobutyrate <=> (S)-Methylmalonate semialdehyde. (S)-3-Hydroxyisobutyrate + NAD+ <=> (S)-Methylmalonate semialdehyde + NADH + H+ (R05066, EC 1.1.1.31). Catalysed by 3-hydroxyisobutyrate dehydrogenase: KM031_00530, mmsB (KM031_01555).
  (S)-Methylmalonate semialdehyde <=> Propanoyl-CoA. (S)-Methylmalonate semialdehyde + CoA + NAD+ <=> Propanoyl-CoA + CO2 + NADH + H+ (R00935, EC 1.2.1.27). Catalysed by malonate-semialdehyde dehydrogenase (acetylating) / methylmalonate-semialdehyde dehydrogenase: KM031_01540.
  (S)-Methylmalonate semialdehyde <=> Methylmalonate. (S)-Methylmalonate semialdehyde + NAD+ + H2O <=> Methylmalonate + NADH + H+ (R03869, EC 1.2.1.3). Catalysed by aldehyde dehydrogenase (NAD+): KM031_00525, KM031_08235, KM031_13045, KM031_13850, KM031_19360.
  (S)-Methylmalonate semialdehyde <=> L-3-Aminoisobutanoate. L-Alanine + (S)-Methylmalonate semialdehyde <=> Pyruvate + L-3-Aminoisobutanoate (R04187, EC 2.6.1.18). Catalysed by beta-alanine--pyruvate transaminase: KM031_15560.
  D-Phenylalanine <=> Phenylpyruvate. D-Phenylalanine + H2O + Quinone <=> Phenylpyruvate + Ammonia + Hydroquinone (R01374, EC 1.4.5.1). Catalysed by D-amino-acid dehydrogenase: KM031_10860.
  Phenylpyruvate <=> 2-Hydroxyphenylacetate. Phenylpyruvate + Oxygen <=> 2-Hydroxyphenylacetate + CO2 (R01372, EC 1.13.11.27). Catalysed by 4-hydroxyphenylpyruvate dioxygenase: hppD.
  D-Phenylalanine <=> Phenylpyruvate. D-Phenylalanine + 2-Oxoglutarate <=> Phenylpyruvate + D-Glutamate (R01582, EC 2.6.1.21). Catalysed by D-alanine transaminase: KM031_11825.
  2-Phenylacetamide <=> Phenylacetic acid. 2-Phenylacetamide + H2O <=> Phenylacetic acid + Ammonia (R02540, EC 3.5.1.4). Catalysed by amidase: KM031_03935, KM031_19075, KM031_19225.
  Phenylacetic acid <=> Phenylacetaldehyde. Phenylacetaldehyde + NAD+ + H2O <=> Phenylacetic acid + NADH + H+ (R02536, EC 1.2.1.39). Catalysed by phenylacetaldehyde dehydrogenase: KM031_19190.
  Benzene-1,2,4-triol <=> 2-Maleylacetate. Benzene-1,2,4-triol + Oxygen <=> 2-Maleylacetate (R03891, EC 1.13.11.37). Catalysed by hydroxyquinol 1,2-dioxygenase: KM031_19185.
  Benzene-1,2,4-triol <=> 3-Hydroxy-cis,cis-muconate. Benzene-1,2,4-triol + Oxygen <=> 3-Hydroxy-cis,cis-muconate (R04061, EC 1.13.11.37). Catalysed by hydroxyquinol 1,2-dioxygenase: KM031_19185.
  3-Fumarylpyruvate <=> Fumarate + Pyruvate. 3-Fumarylpyruvate + H2O <=> Fumarate + Pyruvate (R01085, EC 3.7.1.20). Catalysed by fumarylpyruvate hydrolase: KM031_12890.
  L-Phenylalanine <=> 2-Phenylacetamide. L-Phenylalanine + Oxygen <=> 2-Phenylacetamide + CO2 (R00698, EC 1.11.1.21). Catalysed by catalase-peroxidase: katG (KM031_13985).
  L-Phenylalanine <=> L-Tyrosine. Tetrahydrobiopterin + L-Phenylalanine + Oxygen <=> Dihydrobiopterin + L-Tyrosine + H2O (R01795, EC 1.14.16.1). Catalysed by phenylalanine-4-hydroxylase: phhA (KM031_17725).
  4-Hydroxyphenylacetaldehyde <=> 4-Hydroxyphenylacetate. 4-Hydroxyphenylacetaldehyde + NAD+ + H2O <=> 4-Hydroxyphenylacetate + NADH + H+ (R02695, EC 1.2.1.39). Catalysed by phenylacetaldehyde dehydrogenase: KM031_19190.
  Mandelonitrile <=> Prunasin. Prunasin + H2O <=> Mandelonitrile + D-Glucose (R02558, EC 3.2.1.21). Catalysed by beta-glucosidase: KM031_00315.
  Prunasin <=> Amygdalin. Prunasin + D-Glucose <=> Amygdalin + H2O (R02985, EC 3.2.1.21). Catalysed by beta-glucosidase: KM031_00315.
  Quercetin <=> Isoquercitrin. Isoquercitrin + H2O <=> Quercetin + beta-D-Glucose (R13065, EC 3.2.1.21). Catalysed by beta-glucosidase: KM031_00315.
  4-Coumaryl alcohol <=> p-Hydroxyphenyl lignin (R04007, EC 1.11.1.21). Catalysed by catalase-peroxidase: katG.
  Coniferyl alcohol <=> Guaiacyl lignin (R02596, EC 1.11.1.21). Catalysed by catalase-peroxidase: katG.
  Sinapyl alcohol <=> Syringyl lignin (R03919, EC 1.11.1.21). Catalysed by catalase-peroxidase: katG.
  Itaconate <=> Itaconyl-CoA. ATP + Itaconate + CoA <=> ADP + Orthophosphate + Itaconyl-CoA (R02404, EC 6.2.1.5). Catalysed by succinyl-CoA synthetase alpha subunit: sucD; succinyl-CoA synthetase beta subunit: sucC.
  Itaconate <=> Itaconyl-CoA. Succinyl-CoA + Itaconate <=> Succinate + Itaconyl-CoA (R02407, EC 2.8.3.-). Catalysed by itaconate CoA-transferase: KM031_18935.
  2-Deoxy-5-keto-D-gluconic acid 6-phosphate <=> 2-Deoxy-5-keto-D-gluconic acid. 2-Deoxy-5-keto-D-gluconic acid + ATP <=> 2-Deoxy-5-keto-D-gluconic acid 6-phosphate + ADP (R05661, EC 2.7.1.92). Catalysed by 5-dehydro-2-deoxygluconokinase: iolC (KM031_00075).
  D-Ribulose 5-phosphate <=> D-Ribulose. ATP + D-Ribulose <=> ADP + D-Ribulose 5-phosphate (R01526, EC 2.7.1.47). Catalysed by D-ribulokinase: KM031_18490.
  GTP <=> GMP. GTP + H2O <=> GMP + Diphosphate (R00426, EC 3.6.1.9). Catalysed by nucleoside triphosphate diphosphatase: mazG.
  GTP <=> Guanosine 3'-diphosphate 5'-triphosphate. ATP + GTP <=> AMP + Guanosine 3'-diphosphate 5'-triphosphate (R00429, EC 2.7.6.5). Catalysed by GTP diphosphokinase / guanosine-3',5'-bis(diphosphate) 3'-diphosphatase: KM031_11630.
  Guanosine 3'-diphosphate 5'-triphosphate <=> Guanosine 3',5'-bis(diphosphate). Guanosine 3'-diphosphate 5'-triphosphate + H2O <=> Guanosine 3',5'-bis(diphosphate) + Orthophosphate (R03409, EC 3.6.1.11, 3.6.1.40). Catalysed by exopolyphosphatase / guanosine-5'-triphosphate,3'-diphosphate pyrophosphatase: KM031_01070, KM031_15045.
  Guanosine 3',5'-bis(diphosphate) <=> GDP. Guanosine 3',5'-bis(diphosphate) + H2O <=> GDP + Diphosphate (R00336, EC 3.1.7.2). Catalysed by GTP diphosphokinase / guanosine-3',5'-bis(diphosphate) 3'-diphosphatase: KM031_11630.
  GDP <=> GTP. GTP + Pyruvate <=> GDP + Phosphoenolpyruvate (R00430, EC 2.7.1.40). Catalysed by pyruvate kinase: pyk.
  GTP <=> 3',5'-Cyclic GMP. GTP <=> 3',5'-Cyclic GMP + Diphosphate (R00434, EC 4.6.1.1). Catalysed by adenylate cyclase: KM031_19710.
  Guanine <=> GMP. GMP + Diphosphate <=> Guanine + 5-Phospho-alpha-D-ribose 1-diphosphate (R01229, EC 2.4.2.22, 2.4.2.8). Catalysed by hypoxanthine phosphoribosyltransferase: hpt (KM031_00795); xanthine phosphoribosyltransferase: gpt (KM031_04355).
  Xanthine <=> Xanthosine 5'-phosphate. Xanthosine 5'-phosphate + Diphosphate <=> Xanthine + 5-Phospho-alpha-D-ribose 1-diphosphate (R02142, EC 2.4.2.22, 2.4.2.8). Catalysed by hypoxanthine phosphoribosyltransferase: hpt; xanthine phosphoribosyltransferase: gpt.
  Xanthosine 5'-phosphate <=> Xanthosine. Xanthosine 5'-phosphate + H2O <=> Xanthosine + Orthophosphate (R02719, EC 3.1.3.5). Catalysed by 5'/3'-nucleotidase: surE; 5'-nucleotidase / UDP-sugar diphosphatase: KM031_03620.
  Xanthosine <=> Xanthine. Xanthosine + Orthophosphate <=> Xanthine + alpha-D-Ribose 1-phosphate (R02297, EC 2.4.2.1). Catalysed by purine-nucleoside phosphorylase: KM031_03780.
  dGTP <=> dGMP. dGTP + H2O <=> dGMP + Diphosphate (R01855, EC 3.6.1.-). Catalysed by XTP/dITP diphosphohydrolase: rdgB (KM031_09310).
  dGTP <=> Deoxyguanosine. dGTP + H2O <=> Deoxyguanosine + Triphosphate (R01856, EC 3.1.5.1). Catalysed by dGTPase: KM031_16300.
  Deoxyguanosine <=> dGMP. dGMP + H2O <=> Deoxyguanosine + Orthophosphate (R01968, EC 3.1.3.5, 3.1.3.89). Catalysed by 5'/3'-nucleotidase: surE; 5'-nucleotidase: KM031_09395; 5'-nucleotidase / UDP-sugar diphosphatase: KM031_03620.
  Deoxyguanosine <=> Guanine. Deoxyguanosine + Orthophosphate <=> Guanine + 2-Deoxy-D-ribose 1-phosphate (R01969, EC 2.4.2.1). Catalysed by purine-nucleoside phosphorylase: KM031_03780.
  Tetrahydrofolate <=> 10-Formyltetrahydrofolate. 10-Formyltetrahydrofolate + H2O <=> Formate + Tetrahydrofolate (R00944, EC 3.5.1.10). Catalysed by formyltetrahydrofolate deformylase: purU (KM031_19455).
  Folinic acid <=> 5,10-Methenyltetrahydrofolate. ATP + Folinic acid + H+ <=> ADP + Orthophosphate + 5,10-Methenyltetrahydrofolate (R02301, EC 6.3.3.2). Catalysed by 5-formyltetrahydrofolate cyclo-ligase: KM031_03175.
  Tetrahydrofolate <=> 10-Formyltetrahydrofolate. L-Methionyl-tRNA + 10-Formyltetrahydrofolate <=> Tetrahydrofolate + N-Formylmethionyl-tRNA (R03940, EC 2.1.2.9). Catalysed by methionyl-tRNA formyltransferase: fmt (KM031_11575).
  Tetrahydrofolate <=> 5,10-Methenyltetrahydrofolate. 5'-Phosphoribosylglycinamide + 5,10-Methenyltetrahydrofolate + H2O <=> 5'-Phosphoribosyl-N-formylglycinamide + Tetrahydrofolate (R04326, EC 2.1.2.2). Catalysed by phosphoribosylglycinamide formyltransferase 1: KM031_04565.
  L-Methionine <=> Methanethiol. O-Acetyl-L-homoserine + Methanethiol <=> L-Methionine + Acetate (R00651, EC 2.5.1.49). Catalysed by O-acetylhomoserine (thiol)-lyase: KM031_05030.
  Thiosulfate <=> Sulfite. Thiosulfate + Cyanide ion <=> Sulfite + Thiocyanate (R01931, EC 2.8.1.1). Catalysed by thiosulfate/3-mercaptopyruvate sulfurtransferase: sseA.
  AMP <=> Adenine. AMP + H2O <=> Adenine + D-Ribose 5-phosphate (R00182, EC 3.2.2.4). Catalysed by AMP nucleosidase: KM031_10780.
  Adenosine <=> Adenine. Adenosine + Orthophosphate <=> Adenine + alpha-D-Ribose 1-phosphate (R01561, EC 2.4.2.1). Catalysed by purine-nucleoside phosphorylase: KM031_03780; purine-nucleoside/S-methyl-5'-thioadenosine phosphorylase / adenosine deaminase: pgeF.
  ATP <=> AMP. ATP + H2O <=> AMP + Diphosphate (R00087, EC 3.6.1.9). Catalysed by nucleoside triphosphate diphosphatase: mazG.
  ATP <=> 3',5'-Cyclic AMP. ATP <=> 3',5'-Cyclic AMP + Diphosphate (R00089, EC 4.6.1.1). Catalysed by adenylate cyclase: KM031_19710.
  dATP <=> dADP. dATP + Pyruvate <=> dADP + Phosphoenolpyruvate (R01138, EC 2.7.1.40). Catalysed by pyruvate kinase: pyk.
  dADP <=> dAMP. ATP + dAMP <=> ADP + dADP (R01547, EC 2.7.4.3). Catalysed by adenylate kinase: KM031_12185, KM031_14075.
  dAMP <=> Deoxyadenosine. dAMP + H2O <=> Deoxyadenosine + Orthophosphate (R02088, EC 3.1.3.5, 3.1.3.89). Catalysed by 5'/3'-nucleotidase: surE; 5'-nucleotidase: KM031_09395; 5'-nucleotidase / UDP-sugar diphosphatase: KM031_03620.
  Deoxyadenosine <=> Deoxyinosine. Deoxyadenosine + H2O <=> Deoxyinosine + Ammonia (R02556, EC 3.5.4.4). Catalysed by adenosine deaminase: KM031_13800.
  Deoxyadenosine <=> Adenine. Deoxyadenosine + Orthophosphate <=> Adenine + 2-Deoxy-D-ribose 1-phosphate (R02557, EC 2.4.2.1). Catalysed by purine-nucleoside phosphorylase: KM031_03780.
  Sulfite <=> Sulfate. Sulfite + Quinone + H2O <=> Sulfate + Hydroquinone (R11487, EC 1.8.5.6). Catalysed by sulfite dehydrogenase (quinone) subunit SoeA: KM031_15905; sulfite dehydrogenase (quinone) subunit SoeB: KM031_15910; sulfite dehydrogenase (quinone) subunit SoeC: KM031_15915.
  Dimethyl sulfone <=> Methanesulfonic acid. Dimethyl sulfone + 2 Reduced FMN + 2 Oxygen <=> Methanesulfonic acid + Formaldehyde + 2 FMN + 2 H2O (R10203, EC 1.14.14.35). Catalysed by dimethylsulfone monooxygenase: sfnG (KM031_07440).
  Methanesulfonic acid <=> Sulfite. Methanesulfonic acid + Reduced FMN + Oxygen <=> FMN + Sulfite + H2O + Formaldehyde (R10206, EC 1.14.14.34, 1.14.14.5). Catalysed by FMN reductase: KM031_07435; alkanesulfonate monooxygenase: ssuD (KM031_09620), KM031_16350.
  L-Methionine <=> L-Methionine S-oxide. L-Methionine + Thioredoxin disulfide + H2O <=> L-Methionine S-oxide + Thioredoxin (R02025, EC 1.8.4.14). Catalysed by L-methionine (R)-S-oxide reductase: KM031_08425.
  Cob(I)yrinate a,c diamide <=> Adenosyl cobyrinate a,c diamide. Cob(I)yrinate a,c diamide + ATP <=> Adenosyl cobyrinate a,c diamide + Triphosphate (R05220, EC 2.5.1.17). Catalysed by cob(I)alamin adenosyltransferase: KM031_11750; cob(I)alamin adenosyltransferase: cobO.
  Hypoxanthine <=> Adenine. Adenine + H2O <=> Hypoxanthine + Ammonia (R01244, EC 3.5.4.2). Catalysed by adenine deaminase: ade (KM031_06170).
  Hypoxanthine <=> Deoxyinosine. Deoxyinosine + Orthophosphate <=> Hypoxanthine + 2-Deoxy-D-ribose 1-phosphate (R02748, EC 2.4.2.1). Catalysed by purine-nucleoside phosphorylase: KM031_03780.
  IMP <=> Hypoxanthine. IMP + Diphosphate <=> Hypoxanthine + 5-Phospho-alpha-D-ribose 1-diphosphate (R01132, EC 2.4.2.8). Catalysed by hypoxanthine phosphoribosyltransferase: hpt.
  Dimethylallyl diphosphate <=> tRNA containing 6-isopentenyladenosine. Dimethylallyl diphosphate + tRNA adenine <=> Diphosphate + tRNA containing 6-isopentenyladenosine (R01122, EC 2.5.1.75). Catalysed by tRNA dimethylallyltransferase: miaA (KM031_02610).
  3-Methyl-2-oxobutanoic acid <=> L-Valine. L-Valine + H2O + NAD+ <=> 3-Methyl-2-oxobutanoic acid + Ammonia + NADH + H+ (R01434, EC 1.4.1.9). Catalysed by leucine dehydrogenase: KM031_10110.
  3-Methyl-2-oxobutanoic acid <=> [Dihydrolipoyllysine-residue (2-methylpropanoyl)transferase] S-(2-methylpropanoyl)dihydrolipoyllysine. 3-Methyl-2-oxobutanoic acid + Enzyme N6-(lipoyl)lysine <=> [Dihydrolipoyllysine-residue (2-methylpropanoyl)transferase] S-(2-methylpropanoyl)dihydrolipoyllysine + CO2 (R01701, EC 1.2.4.4). Catalysed by 2-oxoisovalerate dehydrogenase E1 component: KM031_12655.
  2-Oxobutanoate <=> 2-(alpha-Hydroxypropyl)thiamine diphosphate. 2-Oxobutanoate + Thiamin diphosphate <=> 2-(alpha-Hydroxypropyl)thiamine diphosphate + CO2 (R10996, EC 1.2.4.4). Catalysed by 2-oxoisovalerate dehydrogenase E1 component: KM031_12655.
  2-(alpha-Hydroxypropyl)thiamine diphosphate <=> Enzyme N6-(S-propyldihydrolipoyl)lysine. 2-(alpha-Hydroxypropyl)thiamine diphosphate + Enzyme N6-(lipoyl)lysine <=> Enzyme N6-(S-propyldihydrolipoyl)lysine + Thiamin diphosphate (R10997, EC 1.2.4.4). Catalysed by 2-oxoisovalerate dehydrogenase E1 component: KM031_12655.
  (S)-3-Methyl-2-oxopentanoic acid <=> L-Isoleucine. L-Isoleucine + NAD+ + H2O <=> (S)-3-Methyl-2-oxopentanoic acid + Ammonia + NADH + H+ (R02196, EC 1.4.1.9). Catalysed by leucine dehydrogenase: KM031_10110.
  (S)-3-Methyl-2-oxopentanoic acid <=> [Dihydrolipoyllysine-residue (2-methylpropanoyl)transferase] S-(2-methylbutanoyl)dihydrolipoyllysine. (S)-3-Methyl-2-oxopentanoic acid + Enzyme N6-(lipoyl)lysine <=> [Dihydrolipoyllysine-residue (2-methylpropanoyl)transferase] S-(2-methylbutanoyl)dihydrolipoyllysine + CO2 (R04225, EC 1.2.4.4). Catalysed by 2-oxoisovalerate dehydrogenase E1 component: KM031_12655.
  alpha-D-Glucose <=> D-Fructose (R00878, EC 5.3.1.5). Catalysed by xylose isomerase: xylA (KM031_10050).
  D-Fructose <=> D-Fructose 6-phosphate. ATP + D-Fructose <=> ADP + D-Fructose 6-phosphate (R00760, EC 2.7.1.4). Catalysed by fructokinase: KM031_05225.
  D-Fructose 1-phosphate <=> Glycerone phosphate. D-Fructose 1-phosphate <=> Glycerone phosphate + D-Glyceraldehyde (R02568, EC 4.1.2.13). Catalysed by fructose-bisphosphate aldolase, class I: KM031_01985.
  D-Mannose <=> D-Mannose 6-phosphate. Protein N(pi)-phospho-L-histidine + D-Mannose <=> Protein histidine + D-Mannose 6-phosphate (R02630, EC 2.7.1.191). Catalysed by mannose PTS system EIIA component: KM031_11715.
  alpha-D-Glucose <=> beta-D-Glucose (R01602, EC 5.1.3.3). Catalysed by aldose 1-epimerase: KM031_13195, KM031_16510.
  beta-D-Glucose <=> beta-D-Glucose 6-phosphate. ATP + beta-D-Glucose <=> ADP + beta-D-Glucose 6-phosphate (R01600, EC 2.7.1.2). Catalysed by glucokinase: KM031_00310.
  CTP <=> CMP. CTP + H2O <=> CMP + Diphosphate (R00515, EC 3.6.1.9, 3.6.1.-). Catalysed by nucleoside triphosphate diphosphatase: mazG; nucleoside triphosphate pyrophosphatase: KM031_09260, maf (KM031_12410).
  CMP <=> Cytidine. CMP + H2O <=> Cytidine + Orthophosphate (R00511, EC 3.1.3.5). Catalysed by 5'/3'-nucleotidase: surE; 5'-nucleotidase / UDP-sugar diphosphatase: KM031_03620.
  Cytidine <=> Uridine. Cytidine + H2O <=> Uridine + Ammonia (R01878, EC 3.5.4.5). Catalysed by cytidine deaminase: KM031_13785.
  Uracil <=> Pseudouridine 5'-phosphate. Uracil + D-Ribose 5-phosphate <=> Pseudouridine 5'-phosphate + H2O (R01055, EC 4.2.1.70). Catalysed by pseudouridylate synthase: KM031_00960.
  CDP <=> CMP. ATP + CMP <=> ADP + CDP (R00512, EC 2.7.4.25). Catalysed by CMP/dCMP kinase: KM031_13585.
  dCTP <=> dUTP. dCTP + H2O <=> dUTP + Ammonia (R02325, EC 3.5.4.13). Catalysed by dCTP deaminase: KM031_01385.
  dUDP <=> dUMP. ATP + dUMP <=> ADP + dUDP (R02098, EC 2.7.4.9). Catalysed by dTMP kinase: tmk.
  L-Lysine <=> (3S)-3,6-Diaminohexanoate (R00461, EC 5.4.3.2). Catalysed by lysine 2,3-aminomutase: KM031_06030.
  D-Lysine <=> 6-Amino-2-oxohexanoate. D-Lysine + 2-Oxo acid <=> 6-Amino-2-oxohexanoate + D-Amino acid (R02851, EC 2.6.1.21). Catalysed by D-alanine transaminase: KM031_11825.
  Cadaverine <=> 5-Aminopentanal. Cadaverine + H2O + Oxygen <=> 5-Aminopentanal + Ammonia + Hydrogen peroxide (R06740, EC 1.4.3.21). Catalysed by primary-amine oxidase: KM031_20730.
  L-Serine <=> Dehydroalanine. L-Serine <=> Dehydroalanine + H2O (R00590, EC 4.3.1.17). Catalysed by L-serine dehydratase: KM031_04025.
  L-Serine <=> 5,10-Methylenetetrahydromethanopterin. L-Serine + 5,6,7,8-Tetrahydromethanopterin <=> 5,10-Methylenetetrahydromethanopterin + Glycine + H2O (R09099, EC 2.1.2.1). Catalysed by glycine hydroxymethyltransferase: KM031_06095, KM031_13760.
  N-Acetyl-D-glucosamine <=> N-Acetyl-alpha-D-glucosamine 1-phosphate. N-Acetyl-D-glucosamine + ATP <=> N-Acetyl-alpha-D-glucosamine 1-phosphate + ADP (R08968, EC 2.7.1.162, 2.7.1.-). Catalysed by N-acetylmuramate 1-kinase: KM031_09360.
  Chitobiose <=> N-Acetyl-D-glucosamine. Chitobiose + H2O <=> 2 N-Acetyl-D-glucosamine (R00022, EC 3.2.1.52). Catalysed by beta-N-acetylhexosaminidase: nagZ (KM031_01405).
  Uroporphyrinogen I <=> Coproporphyrinogen I. Uroporphyrinogen I <=> Coproporphyrinogen I + 4 CO2 (R04972, EC 4.1.1.37). Catalysed by uroporphyrinogen decarboxylase: hemE.
  Heme <=> Heme O. Heme + H2O + trans,trans-Farnesyl diphosphate <=> Heme O + Diphosphate (R07411, EC 2.5.1.141). Catalysed by heme o synthase: KM031_15585.
  Heme O <=> Heme A. Heme O + H2O + 2 Acceptor <=> Heme A + 2 Reduced acceptor (R07412, EC 1.17.99.9). Catalysed by heme a synthase: KM031_07225.
  Hydroxyproline <=> L-1-Pyrroline-3-hydroxy-5-carboxylate. Hydroxyproline + NAD+ <=> L-1-Pyrroline-3-hydroxy-5-carboxylate + NADH + H+ (R03291, EC 1.5.1.2). Catalysed by pyrroline-5-carboxylate reductase: KM031_14325, KM031_20185.
  Hydroxyproline <=> L-1-Pyrroline-3-hydroxy-5-carboxylate. Hydroxyproline + NADP+ <=> L-1-Pyrroline-3-hydroxy-5-carboxylate + NADPH + H+ (R03293, EC 1.5.1.2). Catalysed by pyrroline-5-carboxylate reductase: KM031_14325, KM031_20185.
  L-Proline <=> D-Proline (R01255, EC 5.1.1.4). Catalysed by proline racemase: KM031_15875.
  alpha-D-Ribose 1-phosphate <=> D-Ribose 5-phosphate (R01057, EC 5.4.2.2, 5.4.2.7). Catalysed by phosphoglucomutase: KM031_00270; phosphopentomutase: KM031_13795.
  UMP <=> UTP. UTP + H2O <=> UMP + Diphosphate (R00662, EC 3.6.1.9, 3.6.1.-). Catalysed by nucleoside triphosphate diphosphatase: mazG; nucleoside triphosphate pyrophosphatase: KM031_09260, maf.
  UMP <=> Uridine. UMP + H2O <=> Uridine + Orthophosphate (R00963, EC 3.1.3.5). Catalysed by 5'/3'-nucleotidase: surE; 5'-nucleotidase / UDP-sugar diphosphatase: KM031_03620.
  UMP <=> Uracil. UMP + Diphosphate <=> Uracil + 5-Phospho-alpha-D-ribose 1-diphosphate (R00966, EC 2.4.2.9). Catalysed by uracil phosphoribosyltransferase: upp (KM031_13805).
  Thiamin diphosphate <=> Thiamin monophosphate. Thiamin diphosphate + H2O <=> Thiamin monophosphate + Orthophosphate (R00615, EC 3.6.1.-). Catalysed by ribosome biogenesis GTPase / thiamine phosphate phosphatase: rsgA.
  Thiamin diphosphate <=> Thiamin triphosphate. Thiamin diphosphate + ADP <=> Thiamin triphosphate + AMP (R11319, EC 2.7.4.3). Catalysed by adenylate kinase: KM031_12185, KM031_14075.
  Inositol 1-phosphate <=> myo-Inositol. Inositol 1-phosphate + H2O <=> myo-Inositol + Orthophosphate (R01185, EC 3.1.3.25). Catalysed by myo-inositol-1(or 4)-monophosphatase: KM031_11300, KM031_14770.
  myo-Inositol <=> 2,4,6/3,5-Pentahydroxycyclohexanone. myo-Inositol + NAD+ <=> 2,4,6/3,5-Pentahydroxycyclohexanone + NADH + H+ (R01183, EC 1.1.1.18). Catalysed by myo-inositol 2-dehydrogenase / D-chiro-inositol 1-dehydrogenase: iolG (KM031_12960), iolG (KM031_20115).
  2,4,6/3,5-Pentahydroxycyclohexanone <=> 3D-3,5/4-Trihydroxycyclohexane-1,2-dione. 2,4,6/3,5-Pentahydroxycyclohexanone <=> 3D-3,5/4-Trihydroxycyclohexane-1,2-dione + H2O (R02782, EC 4.2.1.44). Catalysed by inosose dehydratase: iolE (KM031_00085).
  3D-3,5/4-Trihydroxycyclohexane-1,2-dione <=> 5-Deoxy-D-glucuronate. 3D-3,5/4-Trihydroxycyclohexane-1,2-dione + H2O <=> 5-Deoxy-D-glucuronate (R08603, EC 3.7.1.22). Catalysed by 3D-(3,5/4)-trihydroxycyclohexane-1,2-dione acylhydrolase (decyclizing): iolD (KM031_00080).
  5-Deoxy-D-glucuronate <=> 2-Deoxy-5-keto-D-gluconic acid (R08503, EC 5.3.1.30). Catalysed by 5-deoxy-glucuronate isomerase: iolB (KM031_00090).
  Menaquinone <=> Menaquinol. Menaquinone + H+ + NADH <=> Menaquinol + NAD+ (R02964, EC 1.6.5.2). Catalysed by NAD(P)H dehydrogenase (quinone): wrbA (KM031_05990).
  2-Polyprenyl-6-methoxyphenol <=> 2-Polyprenyl-6-methoxy-1,4-benzoquinone. 2-Polyprenyl-6-methoxyphenol + Oxygen <=> 2-Polyprenyl-6-methoxy-1,4-benzoquinone + H2O (R08773, EC 1.14.13.-). Catalysed by 2-octaprenyl-6-methoxyphenol hydroxylase: KM031_08525, KM031_14835.
  2-Polyprenyl-6-methoxy-1,4-benzoquinone <=> 2-Polyprenyl-3-methyl-6-methoxy-1,4-benzoquinone. 2-Polyprenyl-6-methoxy-1,4-benzoquinone + S-Adenosyl-L-methionine <=> 2-Polyprenyl-3-methyl-6-methoxy-1,4-benzoquinone + S-Adenosyl-L-homocysteine (R08774). Catalysed by demethylmenaquinone methyltransferase / 2-methoxy-6-polyprenyl-1,4-benzoquinol methylase: ubiE.
  Carboxynorspermidine <=> Norspermidine. Carboxynorspermidine <=> Norspermidine + CO2 (R09082, EC 4.1.1.96). Catalysed by carboxynorspermidine decarboxylase: KM031_09665.
  meso-2,6-Diaminoheptanedioate <=> UDP-N-acetylmuramoyl-L-alanyl-gamma-D-glutamyl-meso-2,6-diaminopimelate. ATP + UDP-N-acetylmuramoyl-L-alanyl-D-glutamate + meso-2,6-Diaminoheptanedioate <=> ADP + Orthophosphate + UDP-N-acetylmuramoyl-L-alanyl-gamma-D-glutamyl-meso-2,6-diaminopimelate (R02788, EC 6.3.2.13). Catalysed by UDP-N-acetylmuramoyl-L-alanyl-D-glutamate--2,6-diaminopimelate ligase: KM031_04810.
  UDP-N-acetylmuramoyl-L-alanyl-gamma-D-glutamyl-meso-2,6-diaminopimelate <=> UDP-N-acetylmuramoyl-L-alanyl-D-glutamyl-6-carboxy-L-lysyl-D-alanyl-D-alanine. ATP + UDP-N-acetylmuramoyl-L-alanyl-gamma-D-glutamyl-meso-2,6-diaminopimelate + D-Alanyl-D-alanine <=> ADP + Orthophosphate + UDP-N-acetylmuramoyl-L-alanyl-D-glutamyl-6-carboxy-L-lysyl-D-alanyl-D-alanine (R04617, EC 6.3.2.10). Catalysed by UDP-N-acetylmuramoyl-tripeptide--D-alanyl-D-alanine ligase: murF (KM031_04805).
  UDP-N-acetylmuramoyl-L-alanyl-D-glutamyl-6-carboxy-L-lysyl-D-alanyl-D-alanine <=> Undecaprenyl-diphospho-N-acetylmuramoyl-L-alanyl-D-glutamyl-meso-2,6-diaminopimeloyl-D-alanyl-D-alanine. UDP-N-acetylmuramoyl-L-alanyl-D-glutamyl-6-carboxy-L-lysyl-D-alanyl-D-alanine + di-trans,poly-cis-Undecaprenyl phosphate <=> UMP + Undecaprenyl-diphospho-N-acetylmuramoyl-L-alanyl-D-glutamyl-meso-2,6-diaminopimeloyl-D-alanyl-D-alanine (R05630, EC 2.7.8.13). Catalysed by phospho-N-acetylmuramoyl-pentapeptide-transferase: mraY (KM031_04800).
  Undecaprenyl-diphospho-N-acetylmuramoyl-L-alanyl-D-glutamyl-meso-2,6-diaminopimeloyl-D-alanyl-D-alanine <=> Undecaprenyl-diphospho-N-acetylmuramoyl-(N-acetylglucosamine)-L-alanyl-D-glutamyl-meso-2,6-diaminopimeloyl-D-alanyl-D-alanine. Undecaprenyl-diphospho-N-acetylmuramoyl-L-alanyl-D-glutamyl-meso-2,6-diaminopimeloyl-D-alanyl-D-alanine + UDP-N-acetyl-alpha-D-glucosamine <=> Undecaprenyl-diphospho-N-acetylmuramoyl-(N-acetylglucosamine)-L-alanyl-D-glutamyl-meso-2,6-diaminopimeloyl-D-alanyl-D-alanine + UDP (R05032, EC 2.4.1.227). Catalysed by UDP-N-acetylglucosamine--N-acetylmuramyl-(pentapeptide) pyrophosphoryl-undecaprenol N-acetylglucosamine transferase: KM031_13440.
  UDP-glucose <=> D-Glucose 1-phosphate. UDP-glucose + H2O <=> UMP + D-Glucose 1-phosphate (R00287, EC 3.6.1.9). Catalysed by nucleoside triphosphate diphosphatase: mazG.
  Sucrose <=> D-Glucose + D-Fructose. Sucrose + H2O <=> D-Fructose + D-Glucose (R00801, EC 3.2.1.20). Catalysed by alpha-glucosidase: KM031_00340, KM031_08080.
  Sucrose <=> D-Fructose. Sucrose + Amylose <=> D-Fructose + Amylose (R01823, EC 2.4.1.4). Catalysed by amylosucrase: KM031_08585.
  UDP-glucose <=> Cellulose. UDP-glucose + Cellulose <=> UDP + Cellulose (R02889, EC 2.4.1.12). Catalysed by cellulose synthase (UDP-forming): bcsA (KM031_20260).
  Cellobiose <=> D-Glucose. Cellobiose + H2O <=> 2 D-Glucose (R00306, EC 3.2.1.21). Catalysed by beta-glucosidase: KM031_00315.
  Cellodextrin <=> Cellobiose. Cellodextrin + (n-2) H2O <=> (n-2) D-Glucose + Cellobiose (R02887, EC 3.2.1.21). Catalysed by beta-glucosidase: KM031_00315.
  beta-D-Glucoside <=> D-Glucose. beta-D-Glucoside + H2O <=> D-Glucose + ROH (R03527, EC 3.2.1.21). Catalysed by beta-glucosidase: KM031_00315.
  D-Glucuronolactone <=> D-Glucarate. D-Glucuronolactone + NAD+ + 2 H2O <=> D-Glucarate + NADH + H+ (R02957, EC 1.2.1.3). Catalysed by aldehyde dehydrogenase (NAD+): KM031_00525, KM031_08235, KM031_13045, KM031_13850, KM031_19360.
  2,5-Dioxopentanoate <=> 2-Oxoglutarate. 2,5-Dioxopentanoate + NAD+ + H2O <=> 2-Oxoglutarate + NADH + H+ (R11768, EC 1.2.1.-). Catalysed by alpha-ketoglutaric semialdehyde dehydrogenase: KM031_07480.
  O-Succinyl-L-homoserine <=> L-Homocysteine. O-Succinyl-L-homoserine + Hydrogen sulfide <=> L-Homocysteine + Succinate (R01288, EC 2.5.1.-). Catalysed by O-succinylhomoserine sulfhydrylase: metZ (KM031_15930).
  Indole-3-acetaldehyde <=> Indole-3-acetate. Indole-3-acetaldehyde + NAD+ + H2O <=> Indole-3-acetate + NADH + H+ (R02678, EC 1.2.1.3). Catalysed by aldehyde dehydrogenase (NAD+): KM031_00525, KM031_08235, KM031_13045, KM031_13850, KM031_19360.
  (Indol-3-yl)acetamide <=> Indole-3-acetate. (Indol-3-yl)acetamide + H2O <=> Indole-3-acetate + Ammonia (R03096, EC 3.5.1.4). Catalysed by amidase: KM031_03935, KM031_19075, KM031_19225.

Name of this pathway: Metabolic pathways - Gemmobacter fulvus
KEGG pathway gfu01100
